# Biosynthesis of cofactors - Aristaeella lactis
KEGG pathway alac01240
Organism: Aristaeella lactis (Prokaryotes > Bacteria > Clostridia > Aristaeella)
The steps and any description are KEGG's general ones. This genome's genes are matched to them by orthology.
Only part of this genome's gene assignments is listed here.
Class: Pathway map

## De novo pyrimidine biosynthesis, glutamine (+ PRPP) => UMP (module M00051, complete in this genome)
1. L-Glutamine => Carbamoyl phosphate. 2 ATP + L-Glutamine + HCO3- + H2O <=> 2 ADP + Orthophosphate + L-Glutamate + Carbamoyl phosphate (R00575, EC 6.3.5.5). Catalysed by carbamoyl-phosphate synthase large subunit: carB (JYE50_06805), carB (JYE50_11920); carbamoyl-phosphate synthase small subunit: JYE50_06800.
2. Carbamoyl phosphate => N-Carbamoyl-L-aspartate. Carbamoyl phosphate + L-Aspartate <=> Orthophosphate + N-Carbamoyl-L-aspartate (R01397, EC 2.1.3.2). Catalysed by aspartate carbamoyltransferase catalytic subunit: pyrB (JYE50_11895); aspartate carbamoyltransferase regulatory subunit: JYE50_11890.
3. N-Carbamoyl-L-aspartate => (S)-Dihydroorotate. (S)-Dihydroorotate + H2O <=> N-Carbamoyl-L-aspartate (R01993, EC 3.5.2.3). Catalysed by dihydroorotase: JYE50_11925.
4. (S)-Dihydroorotate => Orotate. (S)-Dihydroorotate + NAD+ <=> Orotate + H+ + NADH (R01869, EC 1.3.1.14). Catalysed by dihydroorotate dehydrogenase electron transfer subunit: JYE50_11915; dihydroorotate dehydrogenase (NAD+) catalytic subunit: JYE50_11910.
5. Orotate + 5-Phospho-alpha-D-ribose 1-diphosphate => Orotidine 5'-phosphate. Orotidine 5'-phosphate + Diphosphate <=> Orotate + 5-Phospho-alpha-D-ribose 1-diphosphate (R01870, EC 2.4.2.10). Catalysed by orotate phosphoribosyltransferase: pyrE (JYE50_01955), JYE50_11900, JYE50_15275.
6. Orotidine 5'-phosphate => UMP. Orotidine 5'-phosphate <=> UMP + CO2 (R00965, EC 4.1.1.23). Catalysed by orotidine-5'-phosphate decarboxylase: pyrF (JYE50_11905).

## Thiamine biosynthesis, prokaryotes, AIR (+ DXP/tyrosine) => TMP/TPP (module M00127, partly present)
1. Sulfur-carrier protein => Adenylyl-[sulfur-carrier protein]. Reaction R07459.
2. Adenylyl-[sulfur-carrier protein] => Thiocarboxy-[sulfur-carrier protein]. [Enzyme]-S-sulfanylcysteine + Adenylyl-[sulfur-carrier protein] + Reduced acceptor <=> AMP + Thiocarboxy-[sulfur-carrier protein] + [Enzyme]-cysteine + Acceptor (R07461, EC 2.8.1.4). Catalysed by tRNA uracil 4-sulfurtransferase: thiI (JYE50_05480).
3. New starting compound: L-Tyrosine => Iminoglycine. L-Tyrosine + S-Adenosyl-L-methionine + Reduced acceptor <=> Iminoglycine + 4-Cresol + 5'-Deoxyadenosine + L-Methionine + Acceptor (R10246, EC 4.1.99.19). Catalysed by 2-iminoacetate synthase: hydG (JYE50_11100).
4. 1-Deoxy-D-xylulose 5-phosphate + Iminoglycine + Thiocarboxy-[sulfur-carrier protein] => 2-[(2R,5Z)-2-Carboxy-4-methylthiazol-5(2H)-ylidene]ethyl phosphate. Reaction R10247.
5. 2-[(2R,5Z)-2-Carboxy-4-methylthiazol-5(2H)-ylidene]ethyl phosphate => 2-(2-Carboxy-4-methylthiazol-5-yl)ethyl phosphate. Reaction R09977.
6. New starting compound: Aminoimidazole ribotide => 4-Amino-2-methyl-5-(phosphooxymethyl)pyrimidine. Aminoimidazole ribotide + S-Adenosyl-L-methionine <=> 4-Amino-2-methyl-5-(phosphooxymethyl)pyrimidine + 5'-Deoxyadenosine + L-Methionine + Formate + CO (R03472, EC 4.1.99.17). Catalysed by phosphomethylpyrimidine synthase: thiC (JYE50_01215).
7. 4-Amino-2-methyl-5-(phosphooxymethyl)pyrimidine => 4-Amino-5-hydroxymethyl-2-methylpyrimidine diphosphate. ATP + 4-Amino-2-methyl-5-(phosphooxymethyl)pyrimidine <=> ADP + 4-Amino-5-hydroxymethyl-2-methylpyrimidine diphosphate (R04509, EC 2.7.4.7). Catalysed by hydroxymethylpyrimidine/phosphomethylpyrimidine kinase: thiD (JYE50_01210).
8. 4-Amino-5-hydroxymethyl-2-methylpyrimidine diphosphate + 2-(2-Carboxy-4-methylthiazol-5-yl)ethyl phosphate => Thiamin monophosphate. 4-Amino-5-hydroxymethyl-2-methylpyrimidine diphosphate + 2-(2-Carboxy-4-methylthiazol-5-yl)ethyl phosphate <=> Thiamin monophosphate + Diphosphate + CO2 (R10712, EC 2.5.1.3). Catalysed by thiamine-phosphate pyrophosphorylase: thiE (JYE50_01205).
9. Thiamin monophosphate => Thiamin diphosphate. Reaction R00617.

## Pyrimidine ribonucleotide biosynthesis, UMP => UDP/UTP,CDP/CTP (module M00052, partly present)
1. UMP <=> UDP. ATP + UMP <=> ADP + UDP (R00158, EC 2.7.4.22). Catalysed by uridylate kinase: JYE50_15340.
2. UDP <=> UTP. Reaction R00156.
3. UTP => CTP. ATP + UTP + Ammonia <=> ADP + Orthophosphate + CTP (R00571, EC 6.3.4.2). Catalysed by CTP synthase: JYE50_14995. Alternatively: ATP + UTP + L-Glutamine + H2O <=> ADP + Orthophosphate + CTP + L-Glutamate (R00573, EC 6.3.4.2). Catalysed by CTP synthase: JYE50_14995.
4. CTP <=> CDP. Reaction R00570.

## C1-unit interconversion, prokaryotes (module M00140, partly present)
1. Tetrahydrofolate => 5,10-Methylenetetrahydrofolate. Reaction R00945.
2. 5,10-Methylenetetrahydrofolate <=> 5,10-Methenyltetrahydrofolate. 5,10-Methylenetetrahydrofolate + NADP+ <=> 5,10-Methenyltetrahydrofolate + NADPH (R01220, EC 1.5.1.5). Catalysed by methylenetetrahydrofolate dehydrogenase (NADP+) / methenyltetrahydrofolate cyclohydrolase: folD (JYE50_05510).
3. 5,10-Methenyltetrahydrofolate <=> 10-Formyltetrahydrofolate. 5,10-Methenyltetrahydrofolate + H2O <=> 10-Formyltetrahydrofolate + H+ (R01655, EC 3.5.4.9). Catalysed by methylenetetrahydrofolate dehydrogenase (NADP+) / methenyltetrahydrofolate cyclohydrolase: folD.
4. 10-Formyltetrahydrofolate => Tetrahydrofolate. Tetrahydrofolate + Formate + ATP <=> ADP + Orthophosphate + 10-Formyltetrahydrofolate (R00943, EC 6.3.4.3). Catalysed by formate--tetrahydrofolate ligase: JYE50_11845.

## Further reactions
* Malonyl-[acp] methyl ester => 3-Ketoglutaryl-[acp] methyl ester. Malonyl-[acp] methyl ester + Malonyl-[acyl-carrier protein] <=> 3-Ketoglutaryl-[acp] methyl ester + CO2 + Acyl-carrier protein (R10115, EC 2.3.1.179). Catalysed by 3-oxoacyl-[acyl-carrier-protein] synthase II: fabF (JYE50_05780).
* 3-Hydroxyglutaryl-[acp] methyl ester => Enoylglutaryl-[acp] methyl ester. 3-Hydroxyglutaryl-[acp] methyl ester <=> Enoylglutaryl-[acp] methyl ester + H2O (R10117, EC 4.2.1.59). Catalysed by 3-hydroxyacyl-[acyl-carrier-protein] dehydratase: fabZ (JYE50_05770).
* Glutaryl-[acp] methyl ester => 3-Ketopimeloyl-[acp] methyl ester. Glutaryl-[acp] methyl ester + Malonyl-[acyl-carrier protein] <=> 3-Ketopimeloyl-[acp] methyl ester + CO2 + Acyl-carrier protein (R10119, EC 2.3.1.179). Catalysed by 3-oxoacyl-[acyl-carrier-protein] synthase II: fabF.
* 3-Hydroxypimeloyl-[acp] methyl ester => Enoylpimeloyl-[acp] methyl ester. 3-Hydroxypimeloyl-[acp] methyl ester <=> Enoylpimeloyl-[acp] methyl ester + H2O (R10121, EC 4.2.1.59). Catalysed by 3-hydroxyacyl-[acyl-carrier-protein] dehydratase: fabZ.
* Riboflavin => FMN. ATP + Riboflavin <=> ADP + FMN (R00549, EC 2.7.1.26). Catalysed by riboflavin kinase / FMN adenylyltransferase: JYE50_03050.
* FMN => FAD. ATP + FMN <=> Diphosphate + FAD (R00161, EC 2.7.7.2). Catalysed by riboflavin kinase / FMN adenylyltransferase: JYE50_03050.
* Adenosyl cobyrinate hexaamide => Adenosyl cobinamide. ATP + Adenosyl cobyrinate hexaamide + (R)-1-Aminopropan-2-ol <=> ADP + Orthophosphate + Adenosyl cobinamide (R07302, EC 6.3.1.10). Catalysed by adenosylcobinamide-phosphate synthase: cobD (JYE50_00610).
* Adenosyl cobyrinate hexaamide => Adenosyl cobinamide phosphate. Adenosyl cobyrinate hexaamide + D-1-Aminopropan-2-ol O-phosphate + ATP <=> Adenosyl cobinamide phosphate + ADP + Orthophosphate (R06529, EC 6.3.1.10). Catalysed by adenosylcobinamide-phosphate synthase: cobD.
* Dimethylbenzimidazole => N1-(5-Phospho-alpha-D-ribosyl)-5,6-dimethylbenzimidazole. Nicotinate D-ribonucleotide + Dimethylbenzimidazole <=> Nicotinate + N1-(5-Phospho-alpha-D-ribosyl)-5,6-dimethylbenzimidazole + H+ (R04148, EC 2.4.2.21). Catalysed by nicotinate-nucleotide--dimethylbenzimidazole phosphoribosyltransferase: cobT (JYE50_00620).
* N1-(5-Phospho-alpha-D-ribosyl)-5,6-dimethylbenzimidazole => alpha-Ribazole. N1-(5-Phospho-alpha-D-ribosyl)-5,6-dimethylbenzimidazole + H2O <=> alpha-Ribazole + Orthophosphate (R04594, EC 3.1.3.73). Catalysed by alpha-ribazole phosphatase: JYE50_00640.
* Deamino-NAD+ => NAD+. ATP + Deamino-NAD+ + Ammonia <=> AMP + Diphosphate + NAD+ (R00189, EC 6.3.1.5). Catalysed by NAD+ synthase: nadE (JYE50_01345).
* beta-D-Glucuronoside => D-Glucuronate. H2O + beta-D-Glucuronoside <=> D-Glucuronate + Alcohol (R01478, EC 3.2.1.31). Catalysed by beta-glucuronidase: uidA (JYE50_15230).
* 2-Oxo-3-hydroxy-4-phosphobutanoate <=> O-Phospho-4-hydroxy-L-threonine. O-Phospho-4-hydroxy-L-threonine + 2-Oxoglutarate <=> 2-Oxo-3-hydroxy-4-phosphobutanoate + L-Glutamate (R05085, EC 2.6.1.52). Catalysed by phosphoserine aminotransferase: serC (JYE50_05875).
* D-4'-Phosphopantothenate => (R)-4'-Phosphopantothenoyl-L-cysteine. CTP + D-4'-Phosphopantothenate + L-Cysteine <=> CMP + Diphosphate + (R)-4'-Phosphopantothenoyl-L-cysteine (R04231, EC 6.3.2.5). Catalysed by phosphopantothenoylcysteine decarboxylase / phosphopantothenate---cysteine ligase: coaBC (JYE50_04830).
* (R)-4'-Phosphopantothenoyl-L-cysteine => Pantetheine 4'-phosphate. (R)-4'-Phosphopantothenoyl-L-cysteine <=> Pantetheine 4'-phosphate + CO2 (R03269, EC 4.1.1.36). Catalysed by phosphopantothenoylcysteine decarboxylase / phosphopantothenate---cysteine ligase: coaBC.
* Pantetheine 4'-phosphate => Dephospho-CoA. ATP + Pantetheine 4'-phosphate <=> Diphosphate + Dephospho-CoA (R03035, EC 2.7.7.3). Catalysed by pantetheine-phosphate adenylyltransferase: coaD (JYE50_04390).
* Dethiobiotin => Biotin. Dethiobiotin + Sulfur donor + 2 S-Adenosyl-L-methionine + 2 e- + 2 H+ <=> Biotin + 2 L-Methionine + 2 5'-Deoxyadenosine (R01078, EC 2.8.1.6). Catalysed by biotin synthase: hydE (JYE50_11095).
* gamma-Tocopherol => alpha-Tocopherol. S-Adenosyl-L-methionine + gamma-Tocopherol <=> S-Adenosyl-L-homocysteine + alpha-Tocopherol (R07236, EC 2.1.1.95). Catalysed by tocopherol O-methyltransferase: JYE50_01160.
* delta-Tocopherol => beta-Tocopherol. delta-Tocopherol + S-Adenosyl-L-methionine <=> beta-Tocopherol + S-Adenosyl-L-homocysteine (R07504, EC 2.1.1.95). Catalysed by tocopherol O-methyltransferase: JYE50_01160.
* 4-Methyl-5-(2-phosphooxyethyl)thiazole + 4-Amino-5-hydroxymethyl-2-methylpyrimidine diphosphate => Thiamin monophosphate. 4-Amino-5-hydroxymethyl-2-methylpyrimidine diphosphate + 4-Methyl-5-(2-phosphooxyethyl)thiazole <=> Diphosphate + Thiamin monophosphate (R03223, EC 2.5.1.3). Catalysed by thiamine-phosphate pyrophosphorylase: thiE.
* 4-Amino-5-hydroxymethyl-2-methylpyrimidine => 4-Amino-2-methyl-5-(phosphooxymethyl)pyrimidine. ATP + 4-Amino-5-hydroxymethyl-2-methylpyrimidine <=> ADP + 4-Amino-2-methyl-5-(phosphooxymethyl)pyrimidine (R03471, EC 2.7.1.49). Catalysed by hydroxymethylpyrimidine/phosphomethylpyrimidine kinase: thiD.
* 5-(2-Hydroxyethyl)-4-methylthiazole => 4-Methyl-5-(2-phosphooxyethyl)thiazole. ATP + 5-(2-Hydroxyethyl)-4-methylthiazole <=> ADP + 4-Methyl-5-(2-phosphooxyethyl)thiazole (R04448, EC 2.7.1.50). Catalysed by hydroxyethylthiazole kinase: thiM (JYE50_01200).
* Nicotinate => Nicotinate D-ribonucleotide. Nicotinate D-ribonucleotide + Diphosphate + ADP + Orthophosphate <=> Nicotinate + 5-Phospho-alpha-D-ribose 1-diphosphate + ATP + H2O + H+ (R01724, EC 6.3.4.21). Catalysed by nicotinate phosphoribosyltransferase: pncB (JYE50_01350).
* L-Cysteine => [Enzyme]-S-sulfanylcysteine. [Enzyme]-cysteine + L-Cysteine <=> [Enzyme]-S-sulfanylcysteine + L-Alanine (R07460, EC 2.8.1.7). Catalysed by cysteine desulfurase: nifS (JYE50_03325), JYE50_05485, JYE50_14970.

## Modules complete in this genome
* De novo pyrimidine biosynthesis, glutamine (+ PRPP) => UMP (M00051)
